One subsystem of Mada85 (Talon-Jost/SynCom), a genome-scale metabolic model of an organism or community that the file does not name: 42 reactions and 14 genes.

1. 2,5-dioxopentanoate:NADP+ 5-oxidoreductase, EC 1.2.1.26
   H2O + NADP + 2,5-Dioxopentanoate ⇌ 2 H+ + 2-Oxoglutarate + NADPH  (cytosol)
   Genes: gnl_DSMZ_unitig_0_quiver_consensus_1029169_1030584 or gnl_DSMZ_unitig_0_quiver_consensus_1041506_1042924 or gnl_DSMZ_unitig_0_quiver_consensus_1611197_1609722 or gnl_DSMZ_unitig_0_quiver_consensus_2522823_2521333 or gnl_DSMZ_unitig_0_quiver_consensus_2972428_2973930 or gnl_DSMZ_unitig_0_quiver_consensus_3159363_3157924 or gnl_DSMZ_unitig_0_quiver_consensus_3275098_3273671

2. Acetaldehyde:NAD+ oxidoreductase, EC 1.2.1.5
   H2O + NAD + Acetaldehyde → 2 H+ + NADH + Acetate  (cytosol)
   Genes: gnl_DSMZ_unitig_0_quiver_consensus_1029169_1030602 or gnl_DSMZ_unitig_0_quiver_consensus_1041506_1042924 or gnl_DSMZ_unitig_0_quiver_consensus_1611197_1609722 or gnl_DSMZ_unitig_0_quiver_consensus_2522847_2521372 or gnl_DSMZ_unitig_0_quiver_consensus_2972428_2973930 or gnl_DSMZ_unitig_0_quiver_consensus_3159363_3157924

3. 3-aminopropanal:NAD+ oxidoreductase, EC 1.2.1.19, 1.5.1.35
   2 H+ + NADH + beta-Alanine ⇌ H2O + NAD + 3-Aminopropanal  (cytosol)
   Genes: gnl_DSMZ_unitig_0_quiver_consensus_1029175_1030575 or gnl_DSMZ_unitig_0_quiver_consensus_1041506_1042924 or gnl_DSMZ_unitig_0_quiver_consensus_1611197_1609722 or gnl_DSMZ_unitig_0_quiver_consensus_2522847_2521372 or gnl_DSMZ_unitig_0_quiver_consensus_2972428_2973930 or gnl_DSMZ_unitig_0_quiver_consensus_3159363_3157924

4. D-Glyceraldehyde:NAD+ oxidoreductase, EC 1.2.1.3, 1.1.1.70
   H2O + NAD + D-Glyceraldehyde → 2 H+ + NADH + Glycerate  (cytosol)
   Genes: gnl_DSMZ_unitig_0_quiver_consensus_1029169_1030584 or gnl_DSMZ_unitig_0_quiver_consensus_1041506_1042924 or gnl_DSMZ_unitig_0_quiver_consensus_1611197_1609722 or gnl_DSMZ_unitig_0_quiver_consensus_2972428_2973930 or gnl_DSMZ_unitig_0_quiver_consensus_3159363_3157924

5. 4-Aminobutyraldehyde:NAD+ oxidoreductase, EC 1.2.1.3, 1.1.1.70
   H2O + NADP + 4-Aminobutanal → 2 H+ + NADPH + GABA  (cytosol)
   Genes: gnl_DSMZ_unitig_0_quiver_consensus_1029169_1030584 or gnl_DSMZ_unitig_0_quiver_consensus_1041506_1042924 or gnl_DSMZ_unitig_0_quiver_consensus_1611197_1609722 or gnl_DSMZ_unitig_0_quiver_consensus_2972428_2973930 or gnl_DSMZ_unitig_0_quiver_consensus_3159363_3157924

6. Tryptamine:oxygen oxidoreductase(deaminating)(flavin-containing), EC 1.4.3.4, 1.4.3.9
   H2O + O2 + Tryptamine → H2O2 + NH3 + Indoleacetaldehyde  (cytosol)
   Genes: gnl_DSMZ_unitig_0_quiver_consensus_1237589_1238872

7. Indole-3-acetaldehyde:NAD+ oxidoreductase, EC 1.2.1.3, 1.1.1.70
   H2O + NAD + Indoleacetaldehyde ⇌ 2 H+ + NADH + Indoleacetate  (cytosol)
   Genes: gnl_DSMZ_unitig_0_quiver_consensus_1029169_1030584 or gnl_DSMZ_unitig_0_quiver_consensus_1041506_1042924 or gnl_DSMZ_unitig_0_quiver_consensus_1611197_1609722 or gnl_DSMZ_unitig_0_quiver_consensus_2972428_2973930 or gnl_DSMZ_unitig_0_quiver_consensus_3159363_3157924

8. Tyramine:oxygen oxidoreductase(deaminating)(flavin-containing), EC 1.4.3.4, 1.4.3.9
   H2O + O2 + Tyramine → H2O2 + NH3 + 4-Hydroxyphenylacetaldehyde  (cytosol)
   Genes: gnl_DSMZ_unitig_0_quiver_consensus_1237589_1238872

9. Aminoacetone:oxygen oxidoreductase(deaminating)(flavin-containing), EC 1.4.3.4, 1.4.3.9
   H2O + O2 + Aminoacetone → H2O2 + NH3 + 2-Oxopropanal  (cytosol)
   Genes: gnl_DSMZ_unitig_0_quiver_consensus_1237589_1238872

10. 4-[(1R)-2-Amino-1-hydroxyethyl]-1,2-benzenediol:oxygen oxidoreductase(deaminating)(flavin-containing), EC 1.4.3.4, 1.4.3.9
   H2O + O2 + Arterenol → H2O2 + NH3 + 3,4-Dihydroxymandelaldehyde  (cytosol)
   Genes: gnl_DSMZ_unitig_0_quiver_consensus_1237589_1238872

11. 3,4-Dihydroxymandelaldehyde:NAD+ oxidoreductase, EC 1.2.1.5
   H2O + NAD + 3,4-Dihydroxymandelaldehyde ⇌ 2 H+ + NADH + Dihydroxymandelic acid  (cytosol)
   Genes: gnl_DSMZ_unitig_0_quiver_consensus_1029169_1030602 or gnl_DSMZ_unitig_0_quiver_consensus_1041506_1042924 or gnl_DSMZ_unitig_0_quiver_consensus_1611197_1609722 or gnl_DSMZ_unitig_0_quiver_consensus_2522847_2521372 or gnl_DSMZ_unitig_0_quiver_consensus_2972428_2973930 or gnl_DSMZ_unitig_0_quiver_consensus_3159363_3157924

12. 4-aminobutanal:NAD+ 1-oxidoreductase, EC 1.2.1.19, 1.5.1.35
   H2O + NAD + 4-Aminobutanal → 2 H+ + NADH + GABA  (cytosol)
   Genes: gnl_DSMZ_unitig_0_quiver_consensus_1029175_1030575 or gnl_DSMZ_unitig_0_quiver_consensus_1041506_1042924 or gnl_DSMZ_unitig_0_quiver_consensus_1611197_1609722 or gnl_DSMZ_unitig_0_quiver_consensus_2972428_2973930 or gnl_DSMZ_unitig_0_quiver_consensus_3159363_3157924

13. Phenethylamine:oxygen oxidoreductase (deaminating), EC 1.4.3.4, 1.4.3.9
   H2O + O2 + Phenethylamine → H2O2 + NH3 + alpha-Tolualdehyde  (cytosol)
   Genes: gnl_DSMZ_unitig_0_quiver_consensus_1237589_1238872

14. 5-Hydroxytryptamine:oxygen oxidoreductase(deaminating)(flavin-containing), EC 1.4.3.4, 1.4.3.9
   H2O + O2 + Serotonin → H2O2 + NH3 + 5-Hydroxyindoleacetaldehyde  (cytosol)
   Genes: gnl_DSMZ_unitig_0_quiver_consensus_1237589_1238872

15. 5-Hydroxyindoleacetaldehyde:NAD+ oxidoreductase, EC 1.2.1.3, 1.1.1.70
   H2O + NAD + 5-Hydroxyindoleacetaldehyde ⇌ 2 H+ + NADH + 5-Hydroxyindoleacetate  (cytosol)
   Genes: gnl_DSMZ_unitig_0_quiver_consensus_1029169_1030584 or gnl_DSMZ_unitig_0_quiver_consensus_1041506_1042924 or gnl_DSMZ_unitig_0_quiver_consensus_1611197_1609722 or gnl_DSMZ_unitig_0_quiver_consensus_2972428_2973930 or gnl_DSMZ_unitig_0_quiver_consensus_3159363_3157924

16. 4-[(1R)-1-Hydroxy-2-(methylamino)ethyl]-1,2-benzenediol:oxygen oxidoreductase(deaminating)(flavin-containing), EC 1.4.3.4, 1.4.3.9
   H2O + O2 + L-Adrenaline → H2O2 + Methanamine + 3,4-Dihydroxymandelaldehyde  (cytosol)
   Genes: gnl_DSMZ_unitig_0_quiver_consensus_1237589_1238872

17. 2-Propyn-1-al:NAD+ oxidoreductase, EC 1.2.1.3, 1.1.1.70
   H2O + NAD + 2-Propyn-1-al ⇌ 2 H+ + NADH + Propynoate  (cytosol)
   Genes: gnl_DSMZ_unitig_0_quiver_consensus_1029169_1030584 or gnl_DSMZ_unitig_0_quiver_consensus_1041506_1042924 or gnl_DSMZ_unitig_0_quiver_consensus_1611197_1609722 or gnl_DSMZ_unitig_0_quiver_consensus_2972428_2973930 or gnl_DSMZ_unitig_0_quiver_consensus_3159363_3157924

18. D-Glucuronolactone:NAD+ oxidoreductase, EC 1.2.1.3, 1.1.1.70
   2 H2O + NAD + Glucurone → 3 H+ + NADH + D-Glucarate  (cytosol)
   Genes: gnl_DSMZ_unitig_0_quiver_consensus_1029169_1030584 or gnl_DSMZ_unitig_0_quiver_consensus_1041506_1042924 or gnl_DSMZ_unitig_0_quiver_consensus_1611197_1609722 or gnl_DSMZ_unitig_0_quiver_consensus_2972428_2973930 or gnl_DSMZ_unitig_0_quiver_consensus_3159363_3157924

19. 4-Trimethylammoniobutanal:NAD+ 1-oxidoreductase, EC 1.2.1.47
   H2O + NAD + 4-Trimethylammoniobutanal ⇌ 2 H+ + NADH + gamma-butyrobetaine  (cytosol)
   Genes: gnl_DSMZ_unitig_0_quiver_consensus_1029169_1030584 or gnl_DSMZ_unitig_0_quiver_consensus_1041464_1042942 or gnl_DSMZ_unitig_0_quiver_consensus_1611203_1609761 or gnl_DSMZ_unitig_0_quiver_consensus_2522823_2521333 or gnl_DSMZ_unitig_0_quiver_consensus_2972428_2973930 or gnl_DSMZ_unitig_0_quiver_consensus_3159330_3157921 or gnl_DSMZ_unitig_0_quiver_consensus_3275098_3273671

20. (S)-Methylmalonate semialdehyde:NAD+ oxidoreductase, EC 1.2.1.3, 1.1.1.70
   H2O + NAD + 3-Oxo-2-methylpropanoate ⇌ 2 H+ + NADH + Methylmalonate  (cytosol)
   Genes: gnl_DSMZ_unitig_0_quiver_consensus_1029169_1030584 or gnl_DSMZ_unitig_0_quiver_consensus_1041506_1042924 or gnl_DSMZ_unitig_0_quiver_consensus_1611197_1609722 or gnl_DSMZ_unitig_0_quiver_consensus_2972428_2973930 or gnl_DSMZ_unitig_0_quiver_consensus_3159363_3157924

21. N-Acetylputrescine:oxygen oxidoreductase(deaminating)(flavin-containing), EC 1.4.3.4, 1.4.3.9
   H2O + O2 + N-Acetylputrescine → H2O2 + NH3 + N4-Acetylaminobutanal  (cytosol)
   Genes: gnl_DSMZ_unitig_0_quiver_consensus_1237589_1238872

22. N4-Acetylaminobutanal:NAD+ oxidoreductase, EC 1.2.1.3, 1.1.1.70
   H2O + NAD + N4-Acetylaminobutanal ⇌ 2 H+ + NADH + 4-Acetamidobutanoate  (cytosol)
   Genes: gnl_DSMZ_unitig_0_quiver_consensus_1029169_1030584 or gnl_DSMZ_unitig_0_quiver_consensus_1041506_1042924 or gnl_DSMZ_unitig_0_quiver_consensus_1611197_1609722 or gnl_DSMZ_unitig_0_quiver_consensus_2972428_2973930 or gnl_DSMZ_unitig_0_quiver_consensus_3159363_3157924

23. Imidazole acetaldehyde:NAD+ oxidoreductase, EC 1.2.1.3, 1.1.1.70
   H2O + NAD + Imidazole acetaldehyde ⇌ 2 H+ + NADH + 4-Imidazoleacetate  (cytosol)
   Genes: gnl_DSMZ_unitig_0_quiver_consensus_1029169_1030584 or gnl_DSMZ_unitig_0_quiver_consensus_1041506_1042924 or gnl_DSMZ_unitig_0_quiver_consensus_1611197_1609722 or gnl_DSMZ_unitig_0_quiver_consensus_2972428_2973930 or gnl_DSMZ_unitig_0_quiver_consensus_3159363_3157924

24. 4-(2-Aminoethyl)-1,2-benzenediol:oxygen oxidoreductase(deaminating)(flavin-containing), EC 1.4.3.4, 1.4.3.9
   H2O + O2 + Dopamine → H2O2 + NH3 + Protocatechuatealdehyde  (cytosol)
   Genes: gnl_DSMZ_unitig_0_quiver_consensus_1237589_1238872

25. 3,4-Dihydroxyphenylacetaldehyde:NAD+ oxidoreductase, EC 1.2.1.29
   H2O + NAD + Protocatechuatealdehyde ⇌ 2 H+ + NADH + Homoprotocatechuate  (cytosol)
   Genes: gnl_DSMZ_unitig_0_quiver_consensus_1029169_1030602 or gnl_DSMZ_unitig_0_quiver_consensus_1041506_1042924 or gnl_DSMZ_unitig_0_quiver_consensus_1611197_1609722 or gnl_DSMZ_unitig_0_quiver_consensus_2522847_2521372 or gnl_DSMZ_unitig_0_quiver_consensus_2972428_2973930 or gnl_DSMZ_unitig_0_quiver_consensus_3159363_3157924

26. 3alpha,7alpha-Dihydroxy-5beta-cholestan-26-al:NAD+ oxidoreductase, EC 1.2.1.3, 1.1.1.70
   H2O + NAD + 3alpha,7alpha-Dihydroxy-5beta-cholestan-26-al ⇌ 2 H+ + NADH + 3alpha,7alpha-Dihydroxy-5beta-cholestanate  (cytosol)
   Genes: gnl_DSMZ_unitig_0_quiver_consensus_1029169_1030584 or gnl_DSMZ_unitig_0_quiver_consensus_1041506_1042924 or gnl_DSMZ_unitig_0_quiver_consensus_1611197_1609722 or gnl_DSMZ_unitig_0_quiver_consensus_2972428_2973930 or gnl_DSMZ_unitig_0_quiver_consensus_3159363_3157924

27. N-Methylhistamine:oxygen oxidoreductase (deaminating) (copper-containing), EC 1.4.3.4, 1.4.3.9
   H2O + O2 + 3-Methylhistamine → H2O2 + NH3 + Methylimidazoleacetaldehyde  (cytosol)
   Genes: gnl_DSMZ_unitig_0_quiver_consensus_1237589_1238872

28. 3-Methoxytyramine:oxygen oxidoreductase (deaminating) (copper-containing), EC 1.4.3.4, 1.4.3.9
   H2O + O2 + 3-Methoxytyramine → H2O2 + NH3 + 3-Methoxy-4-hydroxyphenylacetaldehyde  (cytosol)
   Genes: gnl_DSMZ_unitig_0_quiver_consensus_1237589_1238872

29. L-Normetanephrine:oxygen oxidoreductase (deaminating) (copper-containing), EC 1.4.3.4, 1.4.3.9
   H2O + O2 + L-Normetanephrine → H2O2 + NH3 + 3-Methoxy-4-hydroxyphenylglycolaldehyde  (cytosol)
   Genes: gnl_DSMZ_unitig_0_quiver_consensus_1237589_1238872

30. 3-Methoxy-4-hydroxyphenylglycolaldehyde:NAD+ oxidoreductase, EC 1.2.1.5
   H2O + NAD + 3-Methoxy-4-hydroxyphenylglycolaldehyde ⇌ 2 H+ + NADH + Vanillylmandelic acid  (cytosol)
   Genes: gnl_DSMZ_unitig_0_quiver_consensus_1029169_1030602 or gnl_DSMZ_unitig_0_quiver_consensus_1041506_1042924 or gnl_DSMZ_unitig_0_quiver_consensus_1611197_1609722 or gnl_DSMZ_unitig_0_quiver_consensus_2522847_2521372 or gnl_DSMZ_unitig_0_quiver_consensus_2972428_2973930 or gnl_DSMZ_unitig_0_quiver_consensus_3159363_3157924

31. L-Metanephrine:oxygen oxidoreductase (deaminating) (flavin-containing), EC 1.4.3.4, 1.4.3.9
   H2O + O2 + L-Metanephrine → H2O2 + Methanamine + 3-Methoxy-4-hydroxyphenylglycolaldehyde  (cytosol)
   Genes: gnl_DSMZ_unitig_0_quiver_consensus_1237589_1238872

32. 3-Hydroxykynurenamine:oxygen oxidoreductase(deaminating)(flavin-containing), EC 1.4.3.4, 1.4.3.9
   O2 + 3-Hydroxykynurenamine → H2O2 + NH3 + Quinoline-4,8-diol  (cytosol)
   Genes: gnl_DSMZ_unitig_0_quiver_consensus_1237589_1238872

33. 5-Hydroxykynurenamine:oxygen oxidoreductase(deaminating)(flavin-containing), EC 1.4.3.4, 1.4.3.9
   O2 + 5-Hydroxykynurenamine → H2O2 + NH3 + Quinoline-4,6-diol  (cytosol)
   Genes: gnl_DSMZ_unitig_0_quiver_consensus_1237589_1238872

34. Chloroacetaldehyde:NAD+ oxidoreductase, EC 1.2.1.3, 1.1.1.70
   H2O + NAD + 2-Chloroethanal ⇌ 2 H+ + NADH + Chloroacetic acid  (cytosol)
   Genes: gnl_DSMZ_unitig_0_quiver_consensus_1029169_1030584 or gnl_DSMZ_unitig_0_quiver_consensus_1041506_1042924 or gnl_DSMZ_unitig_0_quiver_consensus_1611197_1609722 or gnl_DSMZ_unitig_0_quiver_consensus_2972428_2973930 or gnl_DSMZ_unitig_0_quiver_consensus_3159363_3157924

35. Aldehyde:NAD+ oxidoreductase, EC 1.2.1.3, 1.1.1.70
   H2O + NAD + Perillaldehyde ⇌ 2 H+ + NADH + Perillic acid  (cytosol)
   Genes: gnl_DSMZ_unitig_0_quiver_consensus_1029169_1030584 or gnl_DSMZ_unitig_0_quiver_consensus_1041506_1042924 or gnl_DSMZ_unitig_0_quiver_consensus_1611197_1609722 or gnl_DSMZ_unitig_0_quiver_consensus_2972428_2973930 or gnl_DSMZ_unitig_0_quiver_consensus_3159363_3157924

36. 3'-Phosphoadenylylsulfate:phenol sulfotransferase, EC 2.8.2.1
   3-phosphoadenylylsulfate + Phenol → H+ + Adenosine 3-5-bisphosphate + Arylsulfate  (cytosol)

37. 1-octanal dehydrogenase (NAD+), EC 1.2.1.3, 1.1.1.70
   H2O + NAD + octanal ⇌ 2 H+ + NADH + octanoate  (cytosol)
   Genes: gnl_DSMZ_unitig_0_quiver_consensus_1029169_1030584 or gnl_DSMZ_unitig_0_quiver_consensus_1041506_1042924 or gnl_DSMZ_unitig_0_quiver_consensus_1611197_1609722 or gnl_DSMZ_unitig_0_quiver_consensus_2972428_2973930 or gnl_DSMZ_unitig_0_quiver_consensus_3159363_3157924

38. fatty aldehyde dehydrogenase, EC 1.2.1.3, 1.1.1.70
   H2O + NAD + 1-Octanal ⇌ 2 H+ + NADH + octanoate  (cytosol)
   Genes: gnl_DSMZ_unitig_0_quiver_consensus_1029169_1030584 or gnl_DSMZ_unitig_0_quiver_consensus_1041506_1042924 or gnl_DSMZ_unitig_0_quiver_consensus_1611197_1609722 or gnl_DSMZ_unitig_0_quiver_consensus_2972428_2973930 or gnl_DSMZ_unitig_0_quiver_consensus_3159363_3157924

39. didemethylcitalopram:oxygen oxidoreductase(deaminating)(flavin-containing), EC 1.4.3.4, 1.4.3.9
   H2O + O2 + Didemethylcitalopram → H2O2 + NH3 + Citalopram aldehyde  (cytosol)
   Genes: gnl_DSMZ_unitig_0_quiver_consensus_1237589_1238872

40. Citalopram:oxygen oxidoreductase(deaminating)(flavin-containing), EC 1.4.3.4, 1.4.3.9
   H2O + O2 + Citalopram → H2O2 + Citalopram aldehyde + (CH3)2NH  (cytosol)
   Genes: gnl_DSMZ_unitig_0_quiver_consensus_1237589_1238872

41. Demethylcitalopram:oxygen oxidoreductase(deaminating)(flavin-containing), EC 1.4.3.4, 1.4.3.9
   H2O + O2 + Demethylcitalopram → H2O2 + Methanamine + Citalopram aldehyde  (cytosol)
   Genes: gnl_DSMZ_unitig_0_quiver_consensus_1237589_1238872

42. 3-Butyn-1-al:NAD+ oxidoreductase, EC 1.2.1.3, 1.1.1.70
   H2O + NAD + 3-Butyn-1-al ⇌ 2 H+ + NADH + 3-Butynoate  (cytosol)
   Genes: gnl_DSMZ_unitig_0_quiver_consensus_1029169_1030584 or gnl_DSMZ_unitig_0_quiver_consensus_1041506_1042924 or gnl_DSMZ_unitig_0_quiver_consensus_1611197_1609722 or gnl_DSMZ_unitig_0_quiver_consensus_2972428_2973930 or gnl_DSMZ_unitig_0_quiver_consensus_3159363_3157924

Genes: gnl_DSMZ_unitig_0_quiver_consensus_1029169_1030584, gnl_DSMZ_unitig_0_quiver_consensus_1041506_1042924, gnl_DSMZ_unitig_0_quiver_consensus_1611197_1609722, gnl_DSMZ_unitig_0_quiver_consensus_2522823_2521333, gnl_DSMZ_unitig_0_quiver_consensus_2972428_2973930, gnl_DSMZ_unitig_0_quiver_consensus_3159363_3157924, gnl_DSMZ_unitig_0_quiver_consensus_3275098_3273671, gnl_DSMZ_unitig_0_quiver_consensus_1029169_1030602, gnl_DSMZ_unitig_0_quiver_consensus_2522847_2521372, gnl_DSMZ_unitig_0_quiver_consensus_1029175_1030575, gnl_DSMZ_unitig_0_quiver_consensus_1237589_1238872, gnl_DSMZ_unitig_0_quiver_consensus_1041464_1042942, gnl_DSMZ_unitig_0_quiver_consensus_1611203_1609761, gnl_DSMZ_unitig_0_quiver_consensus_3159330_3157921

Subsystem: dopamine degradation